EMBL GEMs Streptococcus massiliensis DSM 18628: Exchange and demand reactions
Organism: Streptococcus massiliensis DSM 18628
125 reactions.

Boundary reactions, extracellular space, both ways: (S)-Propane-1,2-diol; D-Glucose; H2O; Meso-2,6-Diaminoheptanedioate; H+; 2 Hydroxymethyl phenol; 2-Phosphoglycolate; 3,4-Dihydroxybenzoate; L-Leucine; 3-Oxoadipate; 4-Aminobenzoate; L-Alanine; 4-Hydroxy-L-threonine; Chloride; L Arabinitol; Acetaldehyde; Choline; N-Acetylneuraminate; Phosphate; Riboflavin; Ammonium; Adenine; Agmatine; L-Malate; D-Alanyl-D-alanine; L-Cysteine; D-Alanine; Glycine; L-Serine; L-Threonine; L-Arginine; Cys-Gly; Maltose; Maltotriose; D Arabinose; Fe3+; Arbutin; L-Lysine; Ornithine; Potassium; L-Proline; Cellobiose; Methanol; Alpha Methyl D glucoside; Beta Methylglucoside; Butyrate (n-C4:0); Benzoate; Calcium; Magnesium; Mn2+; Co2+; Zinc; Succinate; Formate; CO2; L-Carnitine; Cu2+; O2; L-Glutamate; Deoxycytidine; D-Lactate; D-Serine; Formaldehyde; Fe2+; Folate; D-Fructose; Glycerophosphoglycerol; D-Glucosamine; Reduced glutathione; D-Glucuronate; D-Glyceraldehyde; Glycine betaine; Glycolate; Glycerol; Oxidized glutathione; Hydrogen peroxide; Guanine; Hydrogen sulfide; L-Histidine; 4-Hydroxyphenylacetate; Hydroquinone; Hypoxanthine; L-Isoleucine; Lactose; Two linked disacharide pentapeptide murein units (uncrosslinked, middle of chain); Two disacharide linked murein units, pentapeptide crosslinked tetrapeptide (A2pm->D-ala) (middle of chain); Two disacharide linked murein units, pentapeptide corsslinked tripeptide (A2pm->A2pm) (middle of chain); Three linked disacharide pentapeptide murein units (uncrosslinked, middle of chain); Three disacharide linked murein units (pentapeptide crosslinked tetrapeptide (A2pm->D-ala) tetrapeptide corsslinked tetrapeptide (A2pm->D-ala)) (middle of chain); Two disacharide linked murein units, tetrapeptide corsslinked tetrapeptide (A2pm->D-ala) (middle of chain); Three disacharide linked murein units (tetrapeptide crosslinked tetrapeptide (A2pm->D-ala) & tetrapeptide corsslinked tetrapeptide (A2pm->D-ala)) (middle of chain); Two linked disacharide pentapeptide and tetrapeptide murein units (uncrosslinked, middle of chain); Two linked disacharide tetrapeptide murein units (uncrosslinked, middle of chain); Two linked disacharide tetrapeptide and tripeptide murein units (uncrosslinked, middle of chain); Two linked disacharide pentapeptide and tripeptide murein units (uncrosslinked, middle of chain); L-Methionine; L methionine R oxide; Undecaprenyl-diphospho-N-acetylmuramoyl-(N-acetylglucosamine)-L-ala-D-glu-meso-2,6-diaminopimeloyl-D-ala-D-ala; Undecaprenyl diphosphate; NMN; Nitrite; Undecaprenyl diphosphate galactose-rhamnose-mannose-abequose-acetyl; Phthiocerol dimycocerosate A (Mtb); (R)-Pantothenate; O-Phospho-L-serine; Putrescine; Pullulan (n=1200 repeat units, alpha-1,4 and alph-1,6 bounds); Sulfate; Urate; L-Valine; Raffinose; Spermidine; Urea; Salicin; Sulfur; Sucrose; L-tartrate; Thiamin; Trehalose; Undecaprenyl phosphate; Uracil; Xanthine.

Boundary reactions, cytosol, leaves the system: 5'-deoxyribose; 4-hydroxy-5-methyl-3(2H)-furanone; Lipoate (protein bound).